autoinducer AI-2 biosynthesis II (Vibrio) in an organism or community that the file does not name
Subsystem of GCF_000203855.3_ASM20385v3_genomic (zimmmermann-kogadeeva-group/GEMsembler), a genome-scale metabolic model of an organism or community that the file does not name. It holds 6 reactions and 2 genes.

- H2O + S-Adenosyl-homocysteine ⇌ Adenine + S-Ribosylhomocysteine in the cytosol. S-Adenosyl-L-homocysteine homocysteinylribohydrolase (EC 3.2.2.9), encoded by NC_004567.2_1971373_1970741.
- H2O + 5-Methylthioadenosine ⇌ Adenine + 5-Methylthio-D-ribose in the cytosol. Methylthioadenosine methylthioribohydrolase (EC 3.2.2.9, 3.2.2.16), encoded by NC_004567.2_1971373_1970741.
- H2O + 5'-Deoxyadenosine ⇌ Adenine + 5'-deoxyribose in the cytosol. 5'-deoxyadenosine nuclosidase (EC 3.2.2.9), encoded by NC_004567.2_1971373_1970741.
- H2O + 5'-Deoxyadenosine ⇌ Adenine + 5-Deoxy-D-ribose in the cytosol. 5'-deoxyadenosine nuclosidase (EC 3.2.2.9), encoded by NC_004567.2_1971373_1970741.
- H2O + S-Ribosylhomocysteine ⇌ Homocysteine + D-Ribose in the cytosol. S-(5-deoxy-D-ribos-5-yl)-L-homocysteine homocysteine-lyase (EC 4.4.1.21, 3.13.1.2), encoded by NC_004567.2_710127_710597.
- S-Ribosylhomocysteine ⇌ Homocysteine + 4-5-dihydroxy-2-3-pentanedione in the cytosol. S-ribosylhomocysteine lyase (EC 4.4.1.21, 3.13.1.2), encoded by NC_004567.2_710127_710597.

Genes: NC_004567.2_1971373_1970741, NC_004567.2_710127_710597